One subsystem of AGORA2 Vibrio parahaemolyticus AQ3810, a genome-scale metabolic model of Vibrio parahaemolyticus AQ3810, version 2.01: 3 reactions and 4 genes.

- ATP + Dimethylallyl diphosphate + H+ <=> Isopentenyladenosine-5-triphosphate + Diphosphate in the cytosol. 2-Isopentenyl-diphosphate:ATP delta2-isopentenyltransferase, encoded by D030_RS18695 or WP_005459533.1.
- O-Acetyl-L-serine + trans-Zeatin <=> Acetate + H+ + Lupinate in the cytosol. O-Acetyl-L-serine acetate-lyase (adding N6-substituted adenine), encoded by WP_005457114.1 or WP_031843460.1.
- ADP + Dimethylallyl diphosphate + H+ <=> Isopnetenyladenosine-5-diphosphate + Diphosphate in the cytosol. 2-Isopentenyl-diphosphate:ADP delta2-isopentenyltransferase, encoded by D030_RS18695 or WP_005459533.1.

Subsystem: Zeatin biosynthesis